SRR9222366.asm1 (Gibbons-Lab/2021_microbiome_course_data): TCA cycle
Organism: an organism or community that the file does not name
5 reactions and 11 genes.
The model file names no subsystems; reactions are grouped by the subsystem or pathway that their identifiers have in BiGG, VMH, KEGG or MetaCyc, so a group may be only a fragment of its pathway.

1. 2-oxoglutarate synthase (rev) (OOR3r), EC 1.2.7.3
   2-Oxoglutarate + CoA + Oxidized ferredoxin -> H+ + CO2 + Reduced ferredoxin + Succinyl-CoA  (cytosol)
   Genes: k79_7408_4 and k79_7408_5 and k79_7408_6
   MetaNetX MNXR102196

2. Pyruvate carboxylase (PC), EC 6.4.1.1
   ATP + Bicarbonate + Pyruvate -> ADP + H+ + Oxaloacetate + Phosphate  (cytosol)
   Genes: k79_2665_2 or (k79_5048_3 and k79_8804_7)
   Rhea 20844, 20845; KEGG R00344; MetaNetX MNXR102391

3. Pyruvate dehydrogenase (dihydrolipoamide dehydrogenase) reversible (PDHcr), EC 1.8.1.4
   Dihydrolipoamide + NAD+ -> H+ + Lipoamide + NADH  (cytosol)
   Genes: k79_319_11 or k79_6426_14 or k79_69_1
   Rhea 33059, 33060; KEGG R01698; MetaNetX MNXR100066

4. FRD5, EC 1.3.99.1
   Fumarate + Menaquinol 6 -> Menaquinone 6 + Succinate  (cytosol)
   Genes: k79_6834_2
   MetaNetX MNXR99640

5. MDH4, EC 1.1.99.16
   L-Malate + Menaquinone 6 -> Menaquinol 6 + Oxaloacetate  (cytosol)
   Genes: k79_8973_1
   MetaNetX MNXR101442

Genes: k79_6834_2, k79_8973_1, k79_7408_4, k79_7408_5, k79_7408_6, k79_2665_2, k79_5048_3, k79_8804_7, k79_319_11, k79_6426_14, k79_69_1